Purine synthesis in Enterococcus faecalis ERV41
Subsystem of AGORA2 Enterococcus faecalis ERV41, a genome-scale metabolic model of Enterococcus faecalis ERV41, version 2.01. It holds 11 reactions and 13 genes.

- N6-(1,2-Dicarboxyethyl)-AMP <=> AMP + Fumarate in the cytosol. adenylsuccinate lyase (EC 4.3.2.2), encoded by (HMPREF1334_RS13500 or WP_002359782.1) or (WP_002359782.1 or HMPREF1334_RS13500). Rhea 16856; KEGG R01083; MetaNetX MNXR95493.
- (S)-2-[5-Amino-1-(5-phospho-D-ribosyl)imidazole-4-carboxamido]succinate <=> 5-Amino-1-(5-Phospho-D-ribosyl)imidazole-4-carboxamide + Fumarate in the cytosol. adenylosuccinate lyase (EC 4.3.2.2), encoded by (HMPREF1334_RS13500 or WP_002359782.1) or (HMPREF1334_RS13500 or WP_002359782.1). MetaNetX MNXR95494.
- 10-Formyltetrahydrofolate + 5-Amino-1-(5-Phospho-D-ribosyl)imidazole-4-carboxamide <=> 5-Formamido-1-(5-phospho-D-ribosyl)imidazole-4-carboxamide + 5,6,7,8-Tetrahydrofolate in the cytosol. Phosphoribosylaminoimidazolecarboxamide Formyltransferase (EC 2.1.2.3), encoded by 1134791.3.1041_12.peg. Rhea 22195; KEGG R04560; MetaNetX MNXR95639.
- H2O + IMP <=> 5-Formamido-1-(5-phospho-D-ribosyl)imidazole-4-carboxamide in the cytosol. IMP Cyclohydrolase (EC 2.1.2.3, 3.5.4.10), encoded by 1134791.3.1041_12.peg. Rhea 18448; KEGG R01127; MetaNetX MNXR100783.
- L-glutamine + H2O + 5-Phospho-alpha-D-ribose 1-diphosphate => L-glutamate + Diphosphate + 5-Phospho-beta-D-ribosylamine in the cytosol. Glutamine Phosphoribosyldiphosphate Amidotransferase (EC 2.4.2.14), encoded by 1134791.3.1038.peg. Rhea 14908; KEGG R01072; MetaNetX MNXR100287.
- ATP + Glycine + 5-Phospho-beta-D-ribosylamine => ADP + N1-(5-Phospho-D-ribosyl)glycinamide + H+ + phosphate in the cytosol. phosphoribosylglycinamide synthetase (EC 6.3.4.13), encoded by 1134791.3.1042.peg. MetaNetX MNXR69784.
- 10-Formyltetrahydrofolate + N1-(5-Phospho-D-ribosyl)glycinamide => N2-Formyl-N1-(5-phospho-D-ribosyl)glycinamide + H+ + 5,6,7,8-Tetrahydrofolate in the cytosol. phosphoribosylglycinamide formyltransferase, irreversible (EC 2.1.2.2), encoded by 1134791.3.1040_3.peg. MetaNetX MNXR2551.
- ATP + N2-Formyl-N1-(5-phospho-D-ribosyl)glycinamide + L-glutamine + H2O => ADP + 2-(Formamido)-N1-(5-phospho-D-ribosyl)acetamidine + L-glutamate + H+ + phosphate in the cytosol. Phosphoribosylformylglycinamidine Synthase (EC 6.3.5.3), encoded by 1134791.3.1035_7.peg or 1134791.3.1036_6.peg or 1134791.3.1037_5.peg. MetaNetX MNXR103165.
- ATP + 2-(Formamido)-N1-(5-phospho-D-ribosyl)acetamidine => ADP + 5-amino-1-(5-phospho-D-ribosyl)imidazole + 2 H+ + phosphate in the cytosol. phosphoribosylaminoimidazole synthase (EC 6.3.3.1), encoded by 1134791.3.1039_8.peg. MetaNetX MNXR103157.
- 5-amino-1-(5-phospho-D-ribosyl)imidazole + ATP + Bicarbonate => 5-amino-1-(5-phospho-D-ribosyl)imidazole-4-carboxylate + ADP + H+ + phosphate in the cytosol. Phosphoribosylaminoimidazole carboxylase (EC 4.1.1.21), encoded by 1134791.3.1033_15.peg or 1134791.3.1884_15.peg. MetaNetX MNXR79878.
- 5-amino-1-(5-phospho-D-ribosyl)imidazole-4-carboxylate + L-aspartate + ATP => (S)-2-[5-Amino-1-(5-phospho-D-ribosyl)imidazole-4-carboxamido]succinate + ADP + H+ + phosphate in the cytosol. phosphoribosylaminoimidazolesuccinocarboxamide synthase (EC 6.3.2.6), encoded by 1134791.3.1034_10.peg. MetaNetX MNXR103158.

Genes: HMPREF1334_RS13500, WP_002359782.1, 1134791.3.1041_12.peg, 1134791.3.1033_15.peg, 1134791.3.1884_15.peg, 1134791.3.1040_3.peg, 1134791.3.1038.peg, 1134791.3.1042.peg, 1134791.3.1039_8.peg, 1134791.3.1034_10.peg, 1134791.3.1035_7.peg, 1134791.3.1036_6.peg, 1134791.3.1037_5.peg